GCA_023347275.1 (dienerlab/2026_strain_course): thiazole component of thiamine diphosphate biosynthesis I
Organism: an organism or community that the file does not name
3 reactions and 4 genes.

reaction | equation | compartment | EC | gene rule | PMID
1-Deoxy-D-xylulose-5-phosphate pyruvate-lyase (carboxylating) | H+ + Pyruvate + Glyceraldehyde3-phosphate -> CO2 + 1-deoxy-D-xylulose5-phosphate | cytosol | 2.2.1.7 | CP094468_1_1234 | -
RXN-9787 | L-Cysteine + a [ThiI sulfur-carrier protein]-L-cysteine -> L-Alanine + a ThiI persulfide | cytosol | 2.8.1.7 | CP094468_1_1169 or CP094468_1_1768 or CP094468_1_321 | -
RXN-9788 | 2 Reducedferredoxin + a ThiI persulfide + Adenylated-ThiS-Proteins -> AMP + 2 Oxidizedferredoxin + a [ThiI sulfur-carrier protein]-L-cysteine + C-terminal Gly-NH-CH(2)-C(O)SH residue | cytosol | 2.8.1.7 | CP094468_1_1169 or CP094468_1_1768 or CP094468_1_321 | -